Polyamine Metabolism in Pseudomonas aeruginosa PAO1
Subsystem of Pseudomonas aeruginosa PAO1 SEED model (binfalse/BiVeS-SBML), a genome-scale metabolic model of Pseudomonas aeruginosa PAO1. It holds 7 reactions and 10 genes.

reaction | equation | compartment | EC | gene rule | PMID
rxn00405: L-Arginine carboxy-lyase | L-Arginine + H+ => CO2 + Agmatine | cytosol | 4.1.1.19 | (peg.1347) or (peg.4519) or (peg.4836) | -
rxn01029: Agmatine iminohydrolase | H2O + Agmatine => NH3 + N-Carbamoylputrescine | cytosol | 3.5.3.12 | peg.293 | -
rxn00853: N-Carbamoylputrescine amidohydrolase | H2O + 2 H+ + N-Carbamoylputrescine => CO2 + NH3 + Putrescine | cytosol | 3.5.1.53 | peg.294 | -
rxn01406: S-Adenosylmethioninamine:putrescine 3-aminopropyltransferase | Putrescine + S-Adenosylmethioninamine <=> H+ + 5-Methylthioadenosine + Spermidine | cytosol | 2.5.1.16 | (peg.1688) or (peg.4772) | -
rxn00858: Agmatine amidinohydrolase | H2O + Agmatine <=> Urea + Putrescine | cytosol | 3.5.3.11 | peg.289 | -
rxn00127: S-Adenosyl-L-methionine carboxy-lyase | S-Adenosyl-L-methionine + H+ => CO2 + S-Adenosylmethioninamine | cytosol | 4.1.1.50 | (peg.4771) or (peg.655) | -
rxn00470: L-Ornithine carboxy-lyase | Ornithine + H+ => CO2 + Putrescine | cytosol | 4.1.1.17 | peg.4519 | -